GCA_001077535.2 (dienerlab/2026_strain_course): 4-aminobutanoate degradation III
Organism: an organism or community that the file does not name
5 reactions and 2 genes.

reaction | equation | compartment | EC | gene rule | PMID
rxn00657_c0: beta-alanine:2-oxoglutarate aminotransferase | 2-Oxoglutarate + beta-Alanine <-> L-Glutamate + 3-Oxopropanoate | cytosol | 2.6.1.19 | CP011968_1_2102 | -
rxn01204_c0: 4-Aminobutanoate:2-oxoglutarate aminotransferase | 2-Oxoglutarate + GABA <-> L-Glutamate + 4-Oxobutanoate | cytosol | 2.6.1.19 | CP011968_1_2102 | -
rxn00508_c0: Succinate-semialdehyde:NAD+ oxidoreductase | H2O + NAD + 4-Oxobutanoate -> 2 H+ + NADH + Succinate | cytosol | 1.2.1.16 | CP011968_1_621 | -
rxn00509_c0: Succinate-semialdehyde:NADP+ oxidoreductase | H2O + NADP + 4-Oxobutanoate -> 2 H+ + NADPH + Succinate | cytosol | 1.2.1.79 | CP011968_1_621 | -
rxn38971_c0: 4-hydroxybutanoate:NADP+ oxidoreductase | H+ + NADPH + 4-Oxobutanoate -> NADP + 4-Hydroxybutanoate | cytosol | 1.2.1.16 | CP011968_1_621 | -